Nucleotides and nucleic acids in an organism or community that the file does not name
Subsystem of SRR9275450.asm1 (Gibbons-Lab/2021_microbiome_course_data), a genome-scale metabolic model of an organism or community that the file does not name. It holds 8 reactions and 3 genes.
The model file names no subsystems; reactions are grouped by the subsystem or pathway that their identifiers have in BiGG, VMH, KEGG or MetaCyc, so a group may be only a fragment of its pathway.

1. NAD kinase  GTP (NADK1), EC 2.7.1.23
   GTP + NAD+ -> GDP + H+ + NADP+  (cytosol)
   Genes: k141_68_49
   MetaNetX MNXR101883

2. NAD kinase  dATP (NADK2), EC 2.7.1.23
   DATP + NAD+ -> DADP + H+ + NADP+  (cytosol)
   Genes: k141_68_49
   MetaNetX MNXR101884

3. NAD kinase  dGTP (NADK3), EC 2.7.1.23
   DGTP + NAD+ -> DGDP + H+ + NADP+  (cytosol)
   Genes: k141_68_49
   MetaNetX MNXR101885

4. NAD kinase  dCTP (NADK4), EC 2.7.1.23
   DCTP + NAD+ -> DCDP + H+ + NADP+  (cytosol)
   Genes: k141_68_49
   MetaNetX MNXR101886

5. NAD kinase  dTTP (NADK5), EC 2.7.1.23
   DTTP + NAD+ -> DTDP + H+ + NADP+  (cytosol)
   Genes: k141_68_49
   MetaNetX MNXR101887

6. Phosphoribosylformylglycinamidine synthase (PRFGS_1), EC 6.3.5.3
   ATP + N2-Formyl-N1-(5-phospho-D-ribosyl)glycinamide + L-Glutamine + H2O -> ADP + 2-(Formamido)-N1-(5-phospho-D-ribosyl)acetamidine + L-Glutamate + 2 H+ + Phosphate  (cytosol)
   Genes: k141_68_112
   Rhea 17129, 17130; MetaNetX MNXR138721

7. Phosphoribosylaminoimidazole synthetase (PRAIS_1), EC 6.3.3.1
   ATP + 2-(Formamido)-N1-(5-phospho-D-ribosyl)acetamidine -> ADP + 5-amino-1-(5-phospho-D-ribosyl)imidazole + H+ + Phosphate  (cytosol)
   Genes: k141_68_129
   Rhea 23032, 23033; MetaNetX MNXR138720

8. Uricase (URIC), EC 1.7.3.3
   2 H2O + O2 + Urate -> Allantoin + CO2 + Hydrogen peroxide  (cytosol)
   Rhea 30651, 30652; MetaNetX MNXR105159

Genes: k141_68_49, k141_68_129, k141_68_112